NP_bin_56_pep (JianfengLiu1/Biohydrogen_GEMs_iMeta): Arginine and proline metabolism
Organism: an organism or community that the file does not name
18 reactions and 11 genes.
The model file names no subsystems; reactions are grouped by the subsystem or pathway that their identifiers have in BiGG, VMH, KEGG or MetaCyc, so a group may be only a fragment of its pathway.

1. Acetylornithine deacetylase (ACODA), EC 3.5.1.14, 3.5.1.16
   N2-Acetyl-L-ornithine + H2O -> Acetate + Ornithine  (cytosol)
   Genes: NP_bin_56_GM000068

2. Ornithine carbamoyltransferase (OCBT), EC 2.1.3.3
   Carbamoyl phosphate + Ornithine <-> L-Citrulline + H+ + Phosphate  (cytosol)
   Genes: NP_bin_56_GM001576

3. Argininosuccinate synthase (ARGSS), EC 6.3.4.5
   L-Aspartate + ATP + L-Citrulline -> AMP + N(omega)-(L-Arginino)succinate + H+ + Diphosphate  (cytosol)

4. Argininosuccinate lyase (ARGSL), EC 4.3.2.1
   N(omega)-(L-Arginino)succinate <-> L-Arginine + Fumarate  (cytosol)
   Genes: NP_bin_56_GM001196

5. Ornithine transaminase (ORNTA), EC 2.6.1.13
   2-Oxoglutarate + Ornithine <-> L-Glutamate 5-semialdehyde + L-Glutamate  (cytosol)
   Genes: NP_bin_56_GM001574

6. L-glutamate 5-semialdehyde dehydratase (spontaneous) (G5SADs)
   L-Glutamate 5-semialdehyde -> 1-Pyrroline-5-carboxylate + H2O + H+  (cytosol)
   Genes: none (spontaneous)

7. Pyrroline-5-carboxylate reductase (P5CR), EC 1.5.1.2
   1-Pyrroline-5-carboxylate + 2 H+ + NADPH -> NADP+ + L-Proline  (cytosol)
   Genes: NP_bin_56_GM000726

8. Pyrroline-5-carboxylate reductase(nadh) (P5CRx), EC 1.5.1.2, 1.5.99.8
   1-Pyrroline-5-carboxylate + 2 H+ + NADH -> NAD+ + L-Proline  (cytosol)
   Genes: NP_bin_56_GM000726

9. N-acetylglutamate synthase (ACGS), EC 2.3.1.1
   Acetyl-CoA + L-Glutamate -> N-Acetyl-L-glutamate + CoA + H+  (cytosol)
   Genes: NP_bin_56_GM001624 or NP_bin_56_GM001771

10. Acetylglutamate kinase (ACGK), EC 2.7.2.8
   N-Acetyl-L-glutamate + ATP -> N-Acetyl-L-glutamyl 5-phosphate + ADP  (cytosol)
   Genes: NP_bin_56_GM001573

11. N-acetyl-g-glutamyl-phosphate reductase (AGPR), EC 1.2.1.38
   N-Acetyl-L-glutamate 5-semialdehyde + NADP+ + Phosphate <-> N-Acetyl-L-glutamyl 5-phosphate + H+ + NADPH  (cytosol)
   Genes: NP_bin_56_GM000742

12. Acetylornithine transaminase (ACOTA), EC 2.6.1.11
   N2-Acetyl-L-ornithine + 2-Oxoglutarate <-> N-Acetyl-L-glutamate 5-semialdehyde + L-Glutamate  (cytosol)
   Genes: NP_bin_56_GM001574

13. N-acetylornithine deacetylase (NACODA)
   N-Acetyl-L-glutamate 5-semialdehyde + H2O -> Acetate + L-Glutamate 5-semialdehyde  (cytosol)
   Genes: NP_bin_56_GM000068

14. Glutamate 5-kinase (GLU5K), EC 2.7.2.11
   ATP + L-Glutamate -> ADP + L-Glutamate 5-phosphate  (cytosol)

15. Glutamate-5-semialdehyde dehydrogenase (G5SD), EC 1.2.1.41
   L-Glutamate 5-phosphate + H+ + NADPH -> L-Glutamate 5-semialdehyde + NADP+ + Phosphate  (cytosol)
   Genes: NP_bin_56_GM000415

16. Carbamoyl-phosphate synthase (glutamine-hydrolysing) (CBPS), EC 6.3.5.5
   2 ATP + L-Glutamine + H2O + Bicarbonate -> 2 ADP + Carbamoyl phosphate + L-Glutamate + 2 H+ + Phosphate  (cytosol)
   Genes: NP_bin_56_GM001177

17. L hydroxyproline reductase  NAD (HPROa), EC 1.5.1.12, 1.5.1.2
   L 1 Pyrroline 3 hydroxy 5 carboxylate + 2 H+ + NADH -> Trans 4 Hydroxy L proline + NAD+  (cytosol)
   Genes: NP_bin_56_GM000726

18. L hydroxyproline reductase  NADP (HPROb), EC 1.5.1.12, 1.5.1.2
   L 1 Pyrroline 3 hydroxy 5 carboxylate + 2 H+ + NADPH <-> Trans 4 Hydroxy L proline + NADP+  (cytosol)
   Genes: NP_bin_56_GM000726

Genes: NP_bin_56_GM001573, NP_bin_56_GM001624, NP_bin_56_GM001771, NP_bin_56_GM000068, NP_bin_56_GM001574, NP_bin_56_GM000742, NP_bin_56_GM001196, NP_bin_56_GM001177, NP_bin_56_GM000415, NP_bin_56_GM000726, NP_bin_56_GM001576